Lipopolysaccharide biosynthesis in an organism or community that the file does not name
Subsystem of Aphid Buchnera Hamiltonella multi-compartment model (na423/Aphid_symbiosis), a genome-scale metabolic model of an organism or community that the file does not name. It holds 12 reactions and 12 genes.

- (R)-3-Hydroxytetradecanoyl-[acyl-carrier protein] + UDP-N-acetyl-D-glucosamine <-> acyl carrier protein + UDP-3-O-(3-hydroxytetradecanoyl)-N-acetylglucosamine in the hamiltonella. HAMIHAM_UAGAAT (EC 2.3.1.129), encoded by PROKKA_00580.
- H2O + UDP-3-O-(3-hydroxytetradecanoyl)-N-acetylglucosamine -> Acetate + UDP-3-O-(3-hydroxytetradecanoyl)-D-glucosamine in the hamiltonella. HAMIHAM_UHGADA (EC 3.5.1.108), encoded by PROKKA_01048.
- (R)-3-Hydroxytetradecanoyl-[acyl-carrier protein] + UDP-3-O-(3-hydroxytetradecanoyl)-D-glucosamine -> acyl carrier protein + H+ + UDP-2,3-bis(3-hydroxytetradecanoyl)glucosamine in the hamiltonella. HAMIHAM_U23GAAT (EC 2.3.1.191), encoded by PROKKA_00578.
- 2,3-Bis(3-hydroxytetradecanoyl)-beta-D-glucosaminyl 1-phosphate + UDP-2,3-bis(3-hydroxytetradecanoyl)glucosamine -> H+ + Lipid A Disaccharide + UDP in the hamiltonella. HAMIHAM_LPADSS (EC 2.4.1.182), encoded by PROKKA_00581.
- ATP + Lipid A Disaccharide -> ADP + H+ + 2,3,23-Tetrakis(beta-hydroxymyristoyl)-D-glucosaminyl-1,6-beta-D-glucosamine 1,4-bisphosphate in the hamiltonella. HAMIHAM_TDSK (EC 2.7.1.130), encoded by PROKKA_00807.
- CMP-3-deoxy-D-manno-octulosonate + 2,3,23-Tetrakis(beta-hydroxymyristoyl)-D-glucosaminyl-1,6-beta-D-glucosamine 1,4-bisphosphate -> CMP + H+ + KDO-lipid IV(A) in the hamiltonella. HAMIHAM_MOAT (EC 2.4.99.12), encoded by PROKKA_00266.
- CMP-3-deoxy-D-manno-octulosonate + KDO-lipid IV(A) -> CMP + H+ + KDO(2)-lipid IV(A) in the hamiltonella. HAMIHAM_MOAT2 (EC 2.4.99.13), encoded by PROKKA_00266.
- Dodecanoyl-ACP (n-C12:0ACP) + KDO(2)-lipid IV(A) -> acyl carrier protein + KDO(2)-lipid IV(A) with laurate in the hamiltonella. HAMIHAM_EDTXS1 (EC 2.3.1.241), encoded by PROKKA_00127.
- D-Arabinose 5-phosphate + H2O + Phosphoenolpyruvate -> 3-Deoxy-D-manno-octulosonate 8-phosphate + Phosphate in the hamiltonella. HAMIHAM_KDOPS (EC 2.5.1.55), encoded by PROKKA_00713.
- CTP + 3-Deoxy-D-manno-2-octulosonate -> CMP-3-deoxy-D-manno-octulosonate + Diphosphate in the hamiltonella. HAMIHAM_KDOCT2 (EC 2.7.7.38), encoded by PROKKA_00811 or PROKKA_00574.
- ADP-D-glycero-D-manno-heptose -> ADP-L-glycero-D-manno-heptose in the hamiltonella. HAMIHAM_AGMHE (EC 5.1.3.20), encoded by PROKKA_00630.
- ADP-L-glycero-D-manno-heptose + heptosyl-kdo2-lipidA -> ADP + H+ + heptosyl-heptosyl-kdo2-lipidA in the hamiltonella. HAMIHAM_HEPT2 (EC 2.4.1.-), encoded by PROKKA_00141.

Genes: PROKKA_00580, PROKKA_01048, PROKKA_00578, PROKKA_00581, PROKKA_00807, PROKKA_00713, PROKKA_00811, PROKKA_00574, PROKKA_00266, PROKKA_00127, PROKKA_00141, PROKKA_00630